blankName (saracardoso/Metabolic_Models): Transport reactions (part 21 of 22)
Organism: Homo sapiens
4034 reactions and 586 genes.

- 15(S)-HEPE [extracellular] -> 15(S)-HEPE [cytosol]. Transport of 15(S)-HEPE, Diffusion, no gene assigned. PMID 17494091, 17164132, 8593700. Closed in the default model.
- 14,15-DiHETE [cytosol] + ATP [cytosol] + H2O [cytosol] -> ADP [cytosol] + H+ [cytosol] + Pi [cytosol] + 14,15-DiHETE [extracellular]. Transport of 14, 15-DIHETE, Active Transport, no gene assigned. PMID 24653705, 9831619, 5555776, 23104810.
- 14,15-DiHETE [extracellular] -> 14,15-DiHETE [cytosol]. Transport of 14, 15-DIHETE, Diffusion, no gene assigned. PMID 17494091, 17164132, 8593700. Closed in the default model.
- chloride [extracellular] + malonate [cytosol] -> chloride [cytosol] + malonate [extracellular]. Malonate Transport, Antiport with Chloride, no gene assigned. PMID 3627105. Closed in the default model.
- chloride [extracellular] + 2 Na+ [extracellular] + L-cysteate [extracellular] -> chloride [cytosol] + L-cysteate [cytosol] + 2 Na+ [cytosol]. Transport of L-Cysteate, Taurine Transport System, no gene assigned. PMID 4716833. Closed in the default model.
- L-cysteate [cytosol] -> L-cysteate [mitochondria]. Transport of L-Cysteate, Diffusion, no gene assigned.
- P-Cresol Sulfate [cytosol] -> P-Cresol Sulfate [extracellular]. Secretion of P-Cresol Sulfate, no gene assigned. PMID 21343587. Closed in the default model.
- P-Cresol Sulfate [extracellular] -> P-Cresol Sulfate [cytosol]. Uptake of P-Cresol Sulfate, no gene assigned. PMID 21343587. Closed in the default model.
- 3-Hydroxycinnamic Acid [extracellular] -> 3-Hydroxycinnamic Acid [cytosol]. 3-Hydroxycinnamic Acid Uptake, no gene assigned. PMID 12904817. Closed in the default model.
- 3-Hydroxycinnamic Acid [cytosol] -> 3-Hydroxycinnamic Acid [extracellular]. 3-Hydroxycinanmic Acid Secretion, no gene assigned. PMID 12904817. Closed in the default model.
- 3-Hydroxyphenylpropionic Acid (3-Hppa) [extracellular] -> 3-Hydroxyphenylpropionic Acid (3-Hppa) [cytosol]. 3-Hydroxyphenylpropionic Acid Uptake, no gene assigned. PMID 12904817, 12663291. Closed in the default model.
- 3-Hydroxyphenylpropionic Acid (3-Hppa) [cytosol] -> 3-Hydroxyphenylpropionic Acid (3-Hppa) [extracellular]. 3-Hydroxyphenylpropionic Acid Secretion, no gene assigned. PMID 12904817, 12663291. Closed in the default model.
- normetanephrine [extracellular] -> normetanephrine [cytosol]. Transport of L-Normetanephrine, no gene assigned. PMID 24870542. Closed in the default model.
- 2 ATP [cytosol] + 2 H2O [cytosol] + 3 normetanephrine [cytosol] -> 2 ADP [cytosol] + 2 H+ [cytosol] + 2 Pi [cytosol] + 3 normetanephrine [extracellular]. L-Normetanephrine Seceretion via Secretory Vesicle (ATP Driven), no gene assigned. PMID 21749716. MetaNetX MNXR102002.
- H+ [extracellular] + N-acetylneuraminate [extracellular] -> H+ [cytosol] + N-acetylneuraminate [cytosol]. N-Acetylneuraminate Proton Symport (EC 3.1.4.12), no gene assigned. PMID 21749716. Rhea 28989, 28987; MetaNetX MNXR95291. Closed in the default model.
- N-acetylneuraminate [cytosol] -> N-acetylneuraminate [extracellular]. N-Acetylneuraminate Export, no gene assigned. PMID 25901891. Rhea 28992, 28991.
- PI pool [cytosol] -> PI pool [extracellular]. Transport of 1-Phosphatidyl-1D-Myo-Inositol, no gene assigned. PMID 8145081. Closed in the default model.
- PI pool [extracellular] -> PI pool [cytosol]. Transport of 1-Phosphatidyl-1D-Myo-Inositol, Vescicular (EC 3.6.3.44, 3.6.3.1), no gene assigned. PMID 10856719.
- 1-Palmitoylglycerophosphoinositol [cytosol] -> 1-Palmitoylglycerophosphoinositol [extracellular]. Transport of 1-Palmitoylglycerophosphoinositol, no gene assigned. PMID 8145081. Closed in the default model.
- 1-Palmitoylglycerophosphoinositol [extracellular] -> 1-Palmitoylglycerophosphoinositol [cytosol]. Transport of 1-Palmitoylglycerophosphoinositol, Vescicular, no gene assigned. PMID 10856719. Closed in the default model.
- 1-Arachidonoylglycerophosphoinositol [cytosol] -> 1-Arachidonoylglycerophosphoinositol [extracellular]. Transport of 1-Arachidonoylglycerophosphoinositol, no gene assigned. PMID 8145081. Closed in the default model.
- 1-Arachidonoylglycerophosphoinositol [extracellular] -> 1-Arachidonoylglycerophosphoinositol [cytosol]. Transport of 1-Arachidonoylglycerophosphoinositol, Vescicular, no gene assigned. PMID 10856719. Closed in the default model.
- 1-Stearoylglycerophosphoinositol [cytosol] -> 1-Stearoylglycerophosphoinositol [extracellular]. Transport of 1-Stearoylglycerophosphoinositol, no gene assigned. PMID 8145081. Closed in the default model.
- 1-Stearoylglycerophosphoinositol [extracellular] -> 1-Stearoylglycerophosphoinositol [cytosol]. Transport of 1-Stearoylglycerophosphoinositol, Vescicular, no gene assigned. PMID 10856719. Closed in the default model.
- ATP [cytosol] + H2O [cytosol] + 1-Docosahexenoylglycerophosphocholine (Delta 4, 7, 10, 13, 16, 19), Sn1-Lpc (22:6) [cytosol] -> ADP [cytosol] + H+ [cytosol] + Pi [cytosol] + 1-Docosahexenoylglycerophosphocholine (Delta 4, 7, 10, 13, 16, 19), Sn1-Lpc (22:6) [extracellular]. Transport of 1-Docosahexenoylglycerophosphocholine (Delta 4, 7, 10, 13, 16, 19), Sn1-Lpc (22:6) (EC 3.6.3.44, 3.6.3.1), encoded by ABCB4 or ATP8B1 or ATP8B2 or ABCA1 or ATP10A. PMID 9070263, 11355874, 25947375. Closed in the default model.
- 1-Docosahexenoylglycerophosphocholine (Delta 4, 7, 10, 13, 16, 19), Sn1-Lpc (22:6) [extracellular] -> 1-Docosahexenoylglycerophosphocholine (Delta 4, 7, 10, 13, 16, 19), Sn1-Lpc (22:6) [cytosol]. Transport of 1-Docosahexenoylglycerophosphocholine (Delta 4, 7, 10, 13, 16, 19), Sn1-Lpc (22:6), Vescicular (EC 3.6.3.44, 3.6.3.1), no gene assigned. PMID 10856719. Closed in the default model.
- ATP [cytosol] + H2O [cytosol] + 2-Linoleoylglycerophosphocholine [cytosol] -> ADP [cytosol] + H+ [cytosol] + Pi [cytosol] + 2-Linoleoylglycerophosphocholine [extracellular]. Transport of 2-Linoleoylglycerophosphocholine (EC 3.6.3.44, 3.6.3.1), encoded by ABCB4 or ATP8B1 or ATP8B2 or ABCA1 or ATP10A. PMID 9070263, 11355874, 25947375. Closed in the default model.
- 2-Linoleoylglycerophosphocholine [extracellular] -> 2-Linoleoylglycerophosphocholine [cytosol]. Transport of 2-Linoleoylglycerophosphocholine, Vescicular, no gene assigned. PMID 10856719. Closed in the default model.
- ATP [cytosol] + H2O [cytosol] + 2-Oleoylglycerophosphocholine [cytosol] -> ADP [cytosol] + H+ [cytosol] + Pi [cytosol] + 2-Oleoylglycerophosphocholine [extracellular]. Transport of 2-Oleoylglycerophosphocholine (EC 3.6.3.44, 3.6.3.1), encoded by ABCB4 or ATP8B1 or ATP8B2 or ABCA1 or ATP10A. PMID 9070263, 11355874, 25947375. Closed in the default model.
- 2-Oleoylglycerophosphocholine [extracellular] -> 2-Oleoylglycerophosphocholine [cytosol]. Transport of 2-Oleoylglycerophosphocholine, Vescicular, no gene assigned. PMID 10856719. Closed in the default model.
- ATP [cytosol] + H2O [cytosol] + 2-Stearoylglycerophosphocholine [cytosol] -> ADP [cytosol] + H+ [cytosol] + Pi [cytosol] + 2-Stearoylglycerophosphocholine [extracellular]. Transport of 2-Stearoylglycerophosphocholine (EC 3.6.3.44, 3.6.3.1), encoded by ABCB4 or ATP8B1 or ATP8B2 or ABCA1 or ATP10A. PMID 9070263, 11355874, 25947375. Closed in the default model.
- 2-Stearoylglycerophosphocholine [extracellular] -> 2-Stearoylglycerophosphocholine [cytosol]. Transport of 2-Stearoylglycerophosphocholine, Vescicular, no gene assigned. PMID 10856719. Closed in the default model.
- ATP [cytosol] + H2O [cytosol] + 1-Arachidonoyl-Glycero-3-Phosphocholine [cytosol] -> ADP [cytosol] + H+ [cytosol] + Pi [cytosol] + 1-Arachidonoyl-Glycero-3-Phosphocholine [extracellular]. Transport of 1-Arachidonoyl-Glycero-3-Phosphocholine (EC 3.6.3.44, 3.6.3.1), encoded by ABCB4 or ATP8B1 or ATP8B2 or ABCA1 or ATP10A. PMID 9070263, 11355874, 25947375. Closed in the default model.
- 1-Arachidonoyl-Glycero-3-Phosphocholine [extracellular] -> 1-Arachidonoyl-Glycero-3-Phosphocholine [cytosol]. Transport of 1-Arachidonoyl-Glycero-3-Phosphocholine, Vescicular, no gene assigned. PMID 10856719. Closed in the default model.
- ATP [cytosol] + H2O [cytosol] + 1-Docosahexaenoylglycerophosphocholine [cytosol] -> ADP [cytosol] + H+ [cytosol] + Pi [cytosol] + 1-Docosahexaenoylglycerophosphocholine [extracellular]. Transport of 1-Docosahexaenoylglycerophosphocholine (EC 3.6.3.44, 3.6.3.1), encoded by ABCB4 or ATP8B1 or ATP8B2 or ABCA1 or ATP10A. PMID 9070263, 11355874, 25947375. Closed in the default model.
- 1-Docosahexaenoylglycerophosphocholine [extracellular] -> 1-Docosahexaenoylglycerophosphocholine [cytosol]. Transport of 1-Docosahexaenoylglycerophosphocholine, Vescicular, no gene assigned. PMID 10856719. Closed in the default model.
- ATP [cytosol] + H2O [cytosol] + 1-Eicosadienoylglycerophosphocholine (Delta 11,14) [cytosol] -> ADP [cytosol] + H+ [cytosol] + Pi [cytosol] + 1-Eicosadienoylglycerophosphocholine (Delta 11,14) [extracellular]. Transport of 1-Eicosadienoylglycerophosphocholine (Delta 11, 14) (EC 3.6.3.44, 3.6.3.1), encoded by ABCB4 or ATP8B1 or ATP8B2 or ABCA1 or ATP10A. PMID 9070263, 11355874, 25947375. Closed in the default model.
- 1-Eicosadienoylglycerophosphocholine (Delta 11,14) [extracellular] -> 1-Eicosadienoylglycerophosphocholine (Delta 11,14) [cytosol]. Transport of 1-Eicosadienoylglycerophosphocholine (Delta 11, 14), Vescicular, no gene assigned. PMID 10856719. Closed in the default model.
- ATP [cytosol] + H2O [cytosol] + 1-Eicosatrienoylglycerophosphocholine (Delta 11, 14, 17) [cytosol] -> ADP [cytosol] + H+ [cytosol] + Pi [cytosol] + 1-Eicosatrienoylglycerophosphocholine (Delta 11, 14, 17) [extracellular]. Transport of 1-Eicosatrienoylglycerophosphocholine (Delta 11, 14, 17) (EC 3.6.3.44, 3.6.3.1), encoded by ABCB4 or ATP8B1 or ATP8B2 or ABCA1 or ATP10A. PMID 9070263, 11355874, 25947375. Closed in the default model.
- 1-Eicosatrienoylglycerophosphocholine (Delta 11, 14, 17) [extracellular] -> 1-Eicosatrienoylglycerophosphocholine (Delta 11, 14, 17) [cytosol]. Transport of 1-Eicosatrienoylglycerophosphocholine (Delta 11, 14, 17), Vescicular, no gene assigned. PMID 10856719. Closed in the default model.
- ATP [cytosol] + H2O [cytosol] + 1-Heptadecanoylglycerophosphocholine [cytosol] -> ADP [cytosol] + H+ [cytosol] + Pi [cytosol] + 1-Heptadecanoylglycerophosphocholine [extracellular]. Transport of 1-Heptadecanoylglycerophosphocholine (EC 3.6.3.44, 3.6.3.1), encoded by ABCB4 or ATP8B1 or ATP8B2 or ABCA1 or ATP10A. PMID 9070263, 11355874, 25947375. Closed in the default model.
- 1-Heptadecanoylglycerophosphocholine [extracellular] -> 1-Heptadecanoylglycerophosphocholine [cytosol]. Transport of 1-Heptadecanoylglycerophosphocholine, Vescicular, no gene assigned. PMID 10856719. Closed in the default model.
- ATP [cytosol] + H2O [cytosol] + 1-Linoleoylglycerophosphocholine (Delta 9,12) [cytosol] -> ADP [cytosol] + H+ [cytosol] + Pi [cytosol] + 1-Linoleoylglycerophosphocholine (Delta 9,12) [extracellular]. Transport of 1-Linoleoylglycerophosphocholine (Delta 9, 12) (EC 3.6.3.44, 3.6.3.1), encoded by ABCB4 or ATP8B1 or ATP8B2 or ABCA1 or ATP10A. PMID 9070263, 11355874, 25947375. Closed in the default model.
- 1-Linoleoylglycerophosphocholine (Delta 9,12) [extracellular] -> 1-Linoleoylglycerophosphocholine (Delta 9,12) [cytosol]. Transport of 1-Linoleoylglycerophosphocholine (Delta 9, 12), Vescicular (EC 3.6.3.44, 3.6.3.1), no gene assigned. PMID 10856719. Closed in the default model.
- ATP [cytosol] + H2O [cytosol] + 1-Myristoylglycerophosphocholine [cytosol] -> ADP [cytosol] + H+ [cytosol] + Pi [cytosol] + 1-Myristoylglycerophosphocholine [extracellular]. Transport of 1-Myristoylglycerophosphocholine (EC 3.6.3.44, 3.6.3.1), encoded by ABCB4 or ATP8B1 or ATP8B2 or ABCA1 or ATP10A. PMID 9070263, 11355874, 25947375. Closed in the default model.
- 1-Myristoylglycerophosphocholine [extracellular] -> 1-Myristoylglycerophosphocholine [cytosol]. Transport of 1-Myristoylglycerophosphocholine, Vescicular, no gene assigned. PMID 10856719. Closed in the default model.
- ATP [cytosol] + H2O [cytosol] + 1-Pentadecanoylglycerophosphocholine, Sn1-Lpc (15:0) [cytosol] -> ADP [cytosol] + H+ [cytosol] + Pi [cytosol] + 1-Pentadecanoylglycerophosphocholine, Sn1-Lpc (15:0) [extracellular]. Transport of 1-Pentadecanoylglycerophosphocholine, Sn1-Lpc (15:0) (EC 3.6.3.44, 3.6.3.1), encoded by ABCB4 or ATP8B1 or ATP8B2 or ABCA1 or ATP10A. PMID 9070263, 11355874, 25947375. Closed in the default model.
- 1-Pentadecanoylglycerophosphocholine, Sn1-Lpc (15:0) [extracellular] -> 1-Pentadecanoylglycerophosphocholine, Sn1-Lpc (15:0) [cytosol]. Transport of 1-Pentadecanoylglycerophosphocholine, Sn1-Lpc (15:0), Vescicular, no gene assigned. PMID 10856719. Closed in the default model.
- ATP [cytosol] + H2O [cytosol] + 1-Octadeca-Trienoylglycerophosphocholine, Sn1-Lpc (18:3, Delta 9, 12, 15) [cytosol] -> ADP [cytosol] + H+ [cytosol] + Pi [cytosol] + 1-Octadeca-Trienoylglycerophosphocholine, Sn1-Lpc (18:3, Delta 9, 12, 15) [extracellular]. Transport of 1-Octadeca-Trienoylglycerophosphocholine, Sn1-Lpc (18:3, Delta 9, 12, 15) (EC 3.6.3.44, 3.6.3.1), encoded by ABCB4 or ATP8B1 or ATP8B2 or ABCA1 or ATP10A. PMID 9070263, 11355874, 25947375. Closed in the default model.
- 1-Octadeca-Trienoylglycerophosphocholine, Sn1-Lpc (18:3, Delta 9, 12, 15) [extracellular] -> 1-Octadeca-Trienoylglycerophosphocholine, Sn1-Lpc (18:3, Delta 9, 12, 15) [cytosol]. Transport of 1-Octadeca-Trienoylglycerophosphocholine, Sn1-Lpc (18:3, Delta 9, 12, 15), Vescicular, no gene assigned. PMID 10856719. Closed in the default model.
- ATP [cytosol] + H2O [cytosol] + 1-Octadeca-Trienoylglycerophosphocholine, Sn1-Lpc (18:3, Delta 6, 9, 12) [cytosol] -> ADP [cytosol] + H+ [cytosol] + Pi [cytosol] + 1-Octadeca-Trienoylglycerophosphocholine, Sn1-Lpc (18:3, Delta 6, 9, 12) [extracellular]. Transport of 1-Octadeca-Trienoylglycerophosphocholine, Sn1-Lpc (18:3, Delta 6, 9, 12) (EC 3.6.3.44, 3.6.3.1), encoded by ABCB4 or ATP8B1 or ATP8B2 or ABCA1 or ATP10A. PMID 9070263, 11355874, 25947375. Closed in the default model.
- 1-Octadeca-Trienoylglycerophosphocholine, Sn1-Lpc (18:3, Delta 6, 9, 12) [extracellular] -> 1-Octadeca-Trienoylglycerophosphocholine, Sn1-Lpc (18:3, Delta 6, 9, 12) [cytosol]. Transport of 1-Octadeca-Trienoylglycerophosphocholine, Sn1-Lpc (18:3, Delta 6, 9, 12), Vescicular, no gene assigned. PMID 10856719. Closed in the default model.
- ATP [cytosol] + H2O [cytosol] + 1-Nonadecanoylglycerophosphocholine, Sn1-Lpc (19:0) [cytosol] -> ADP [cytosol] + H+ [cytosol] + Pi [cytosol] + 1-Nonadecanoylglycerophosphocholine, Sn1-Lpc (19:0) [extracellular]. Transport of 1-NoNADecanoylglycerophosphocholine, Sn1-Lpc (19:0) (EC 3.6.3.44, 3.6.3.1), encoded by ABCB4 or ATP8B1 or ATP8B2 or ABCA1 or ATP10A. PMID 9070263, 11355874, 25947375. Closed in the default model.
- 1-Nonadecanoylglycerophosphocholine, Sn1-Lpc (19:0) [extracellular] -> 1-Nonadecanoylglycerophosphocholine, Sn1-Lpc (19:0) [cytosol]. Transport of 1-NoNADecanoylglycerophosphocholine, Sn1-Lpc (19:0), Vescicular (EC 3.6.3.44, 3.6.3.1), no gene assigned. PMID 10856719. Closed in the default model.
- ATP [cytosol] + H2O [cytosol] + 1-Eicosenoylglycerophosphocholine (Delta 11) ,Sn1-Lpc (20:1) [cytosol] -> ADP [cytosol] + H+ [cytosol] + Pi [cytosol] + 1-Eicosenoylglycerophosphocholine (Delta 11) ,Sn1-Lpc (20:1) [extracellular]. Transport of 1-Eicosenoylglycerophosphocholine (Delta 11) , Sn1-Lpc (20:1) (EC 3.6.3.44, 3.6.3.1), encoded by ABCB4 or ATP8B1 or ATP8B2 or ABCA1 or ATP10A. PMID 9070263, 11355874, 25947375. Closed in the default model.
- 1-Eicosenoylglycerophosphocholine (Delta 11) ,Sn1-Lpc (20:1) [extracellular] -> 1-Eicosenoylglycerophosphocholine (Delta 11) ,Sn1-Lpc (20:1) [cytosol]. Transport of 1-Eicosenoylglycerophosphocholine (Delta 11) , Sn1-Lpc (20:1), Vescicular (EC 3.6.3.44, 3.6.3.1), no gene assigned. PMID 10856719. Closed in the default model.
- ATP [cytosol] + H2O [cytosol] + 1-Dihomo-Linolenoylglycerophosphocholine (20:3, Delta 8, 11, 14), Lysopc A C20:3 [cytosol] -> ADP [cytosol] + H+ [cytosol] + Pi [cytosol] + 1-Dihomo-Linolenoylglycerophosphocholine (20:3, Delta 8, 11, 14), Lysopc A C20:3 [extracellular]. Transport of 1-Dihomo-Linolenoylglycerophosphocholine (20:3, Delta 8, 11, 14), Lysopc A C20:3 (EC 3.6.3.44, 3.6.3.1), encoded by ABCB4 or ATP8B1 or ATP8B2 or ABCA1 or ATP10A. PMID 9070263, 11355874, 25947375. Closed in the default model.
- 1-Dihomo-Linolenoylglycerophosphocholine (20:3, Delta 8, 11, 14), Lysopc A C20:3 [extracellular] -> 1-Dihomo-Linolenoylglycerophosphocholine (20:3, Delta 8, 11, 14), Lysopc A C20:3 [cytosol]. Transport of 1-Dihomo-Linolenoylglycerophosphocholine (20:3, Delta 8, 11, 14), Lysopc A C20:3, Vescicular (EC 3.6.3.44, 3.6.3.1), no gene assigned. PMID 10856719. Closed in the default model.
- ATP [cytosol] + H2O [cytosol] + 1-Eicosatetraenoylglycerophosphocholine (Delta 8, 11, 14, 17), Sn1-Lpc (20:4) [cytosol] -> ADP [cytosol] + H+ [cytosol] + Pi [cytosol] + 1-Eicosatetraenoylglycerophosphocholine (Delta 8, 11, 14, 17), Sn1-Lpc (20:4) [extracellular]. Transport of 1-Eicosatetraenoylglycerophosphocholine (Delta 8, 11, 14, 17), Sn1-Lpc (20:4) (EC 3.6.3.44, 3.6.3.1), encoded by ABCB4 or ATP8B1 or ATP8B2 or ABCA1 or ATP10A. PMID 9070263, 11355874, 25947375. Closed in the default model.
- 1-Eicosatetraenoylglycerophosphocholine (Delta 8, 11, 14, 17), Sn1-Lpc (20:4) [extracellular] -> 1-Eicosatetraenoylglycerophosphocholine (Delta 8, 11, 14, 17), Sn1-Lpc (20:4) [cytosol]. Transport of 1-Eicosatetraenoylglycerophosphocholine (Delta 8, 11, 14, 17), Sn1-Lpc (20:4), Vescicular (EC 3.6.3.44, 3.6.3.1), no gene assigned. PMID 10856719. Closed in the default model.
- ATP [cytosol] + H2O [cytosol] + 1-Eicosapentenoylglycerophosphocholine (Delta 5, 8, 11, 14, 17), Sn1-Lpc (20:5) [cytosol] -> ADP [cytosol] + H+ [cytosol] + Pi [cytosol] + 1-Eicosapentenoylglycerophosphocholine (Delta 5, 8, 11, 14, 17), Sn1-Lpc (20:5) [extracellular]. Transport of 1-Eicosapentenoylglycerophosphocholine (Delta 5, 8, 11, 14, 17), Sn1-Lpc (20:5) (EC 3.6.3.44, 3.6.3.1), encoded by ABCB4 or ATP8B1 or ATP8B2 or ABCA1 or ATP10A. PMID 9070263, 11355874, 25947375. Closed in the default model.
- 1-Eicosapentenoylglycerophosphocholine (Delta 5, 8, 11, 14, 17), Sn1-Lpc (20:5) [extracellular] -> 1-Eicosapentenoylglycerophosphocholine (Delta 5, 8, 11, 14, 17), Sn1-Lpc (20:5) [cytosol]. Transport of 1-Eicosapentenoylglycerophosphocholine (Delta 5, 8, 11, 14, 17), Sn1-Lpc (20:5), Vescicular (EC 3.6.3.44, 3.6.3.1), no gene assigned. PMID 10856719. Closed in the default model.
- ATP [cytosol] + H2O [cytosol] + 1-Docosatetraenoylglycerophosphocholine (Delta 7, 10, 13, 16), Sn1-Lpc (22:4) [cytosol] -> ADP [cytosol] + H+ [cytosol] + Pi [cytosol] + 1-Docosatetraenoylglycerophosphocholine (Delta 7, 10, 13, 16), Sn1-Lpc (22:4) [extracellular]. Transport of 1-Docosatetraenoylglycerophosphocholine (Delta 7, 10, 13, 16), Sn1-Lpc (22:4) (EC 3.6.3.44, 3.6.3.1), encoded by ABCB4 or ATP8B1 or ATP8B2 or ABCA1 or ATP10A. PMID 9070263, 11355874, 25947375. Closed in the default model.
- 1-Docosatetraenoylglycerophosphocholine (Delta 7, 10, 13, 16), Sn1-Lpc (22:4) [extracellular] -> 1-Docosatetraenoylglycerophosphocholine (Delta 7, 10, 13, 16), Sn1-Lpc (22:4) [cytosol]. Transport of 1-Docosatetraenoylglycerophosphocholine (Delta 7, 10, 13, 16), Sn1-Lpc (22:4), Vescicular (EC 3.6.3.44, 3.6.3.1), no gene assigned. PMID 10856719. Closed in the default model.
- ATP [cytosol] + H2O [cytosol] + 1-Docosapentenoylglycerophosphocholine (Delta 7, 10, 13, 16, 19), Sn1-Lpc (22:5)-W3 [cytosol] -> ADP [cytosol] + H+ [cytosol] + Pi [cytosol] + 1-Docosapentenoylglycerophosphocholine (Delta 7, 10, 13, 16, 19), Sn1-Lpc (22:5)-W3 [extracellular]. Transport of 1-Docosapentenoylglycerophosphocholine (Delta 7, 10, 13, 16, 19), Sn1-Lpc (22:5)-W3 (EC 3.6.3.44, 3.6.3.1), encoded by ABCB4 or ATP8B1 or ATP8B2 or ABCA1 or ATP10A. PMID 9070263, 11355874, 25947375. Closed in the default model.
- 1-Docosapentenoylglycerophosphocholine (Delta 7, 10, 13, 16, 19), Sn1-Lpc (22:5)-W3 [extracellular] -> 1-Docosapentenoylglycerophosphocholine (Delta 7, 10, 13, 16, 19), Sn1-Lpc (22:5)-W3 [cytosol]. Transport of 1-Docosapentenoylglycerophosphocholine (Delta 7, 10, 13, 16, 19), Sn1-Lpc (22:5)-W3, Vescicular (EC 3.6.3.44, 3.6.3.1), no gene assigned. PMID 10856719. Closed in the default model.
- ATP [cytosol] + H2O [cytosol] + 1-Docosapentenoylglycerophosphocholine (Delta 4, 7, 10, 13, 16), Sn1-Lpc (22:5)-W6 [cytosol] -> ADP [cytosol] + H+ [cytosol] + Pi [cytosol] + 1-Docosapentenoylglycerophosphocholine (Delta 4, 7, 10, 13, 16), Sn1-Lpc (22:5)-W6 [extracellular]. Transport of 1-Docosapentenoylglycerophosphocholine (Delta 4, 7, 10, 13, 16), Sn1-Lpc (22:5)-W6 (EC 3.6.3.44, 3.6.3.1), encoded by ABCB4 or ATP8B1 or ATP8B2 or ABCA1 or ATP10A. PMID 9070263, 11355874, 25947375. Closed in the default model.
- 1-Docosapentenoylglycerophosphocholine (Delta 4, 7, 10, 13, 16), Sn1-Lpc (22:5)-W6 [extracellular] -> 1-Docosapentenoylglycerophosphocholine (Delta 4, 7, 10, 13, 16), Sn1-Lpc (22:5)-W6 [cytosol]. Transport of 1-Docosapentenoylglycerophosphocholine (Delta 4, 7, 10, 13, 16), Sn1-Lpc (22:5)-W6, Vescicular (EC 3.6.3.44, 3.6.3.1), no gene assigned. PMID 10856719. Closed in the default model.
- ATP [cytosol] + H2O [cytosol] + 1-Lignocericylglycerophosphocholine (24:0), Lysopc A C24 [cytosol] -> ADP [cytosol] + H+ [cytosol] + Pi [cytosol] + 1-Lignocericylglycerophosphocholine (24:0), Lysopc A C24 [extracellular]. Transport of 1-Lignocericylglycerophosphocholine (24:0), Lysopc A C24 (EC 3.6.3.44, 3.6.3.1), encoded by ABCB4 or ATP8B1 or ATP8B2 or ABCA1 or ATP10A. PMID 9070263, 11355874, 25947375. Closed in the default model.
- 1-Lignocericylglycerophosphocholine (24:0), Lysopc A C24 [extracellular] -> 1-Lignocericylglycerophosphocholine (24:0), Lysopc A C24 [cytosol]. Transport of 1-Lignocericylglycerophosphocholine (24:0), Lysopc A C24, Vescicular (EC 3.6.3.44, 3.6.3.1), no gene assigned. PMID 10856719. Closed in the default model.
- ATP [cytosol] + H2O [cytosol] + 1-Oleoylglycerophosphocholine (Delta 9) [cytosol] -> ADP [cytosol] + H+ [cytosol] + Pi [cytosol] + 1-Oleoylglycerophosphocholine (Delta 9) [extracellular]. Transport of 1-Oleoylglycerophosphocholine (Delta 9) (EC 3.6.3.44, 3.6.3.1), encoded by ABCB4 or ATP8B1 or ATP8B2 or ABCA1 or ATP10A. PMID 9070263, 11355874, 25947375. Closed in the default model.
- 1-Oleoylglycerophosphocholine (Delta 9) [extracellular] -> 1-Oleoylglycerophosphocholine (Delta 9) [cytosol]. Transport of 1-Oleoylglycerophosphocholine (Delta 9), Vescicular (EC 3.6.3.44, 3.6.3.1), no gene assigned. PMID 10856719. Closed in the default model.
- ATP [cytosol] + H2O [cytosol] + 1-Palmitoleoylglycerophosphocholine (Delta 9) [cytosol] -> ADP [cytosol] + H+ [cytosol] + Pi [cytosol] + 1-Palmitoleoylglycerophosphocholine (Delta 9) [extracellular]. Transport of 1-Palmitoleoylglycerophosphocholine (Delta 9) (EC 3.6.3.44, 3.6.3.1), encoded by ABCB4 or ATP8B1 or ATP8B2 or ABCA1 or ATP10A. PMID 9070263, 11355874, 25947375. Closed in the default model.
- 1-Palmitoleoylglycerophosphocholine (Delta 9) [extracellular] -> 1-Palmitoleoylglycerophosphocholine (Delta 9) [cytosol]. Transport of 1-Palmitoleoylglycerophosphocholine (Delta 9), Vescicular (EC 3.6.3.44, 3.6.3.1), no gene assigned. PMID 10856719. Closed in the default model.
- ATP [cytosol] + H2O [cytosol] + 1-Stearoylglycerophosphocholine [cytosol] -> ADP [cytosol] + H+ [cytosol] + Pi [cytosol] + 1-Stearoylglycerophosphocholine [extracellular]. Transport of 1-Stearoylglycerophosphocholine (EC 3.6.3.44, 3.6.3.1), encoded by ABCB4 or ATP8B1 or ATP8B2 or ABCA1 or ATP10A. PMID 9070263, 11355874, 25947375. Closed in the default model.
- 1-Stearoylglycerophosphocholine [extracellular] -> 1-Stearoylglycerophosphocholine [cytosol]. Transport of 1-Stearoylglycerophosphocholine, Vescicular (EC 3.6.3.44, 3.6.3.1), no gene assigned. PMID 10856719. Closed in the default model.
- ATP [cytosol] + H2O [cytosol] + 1-Didecanoylglycerophosphoethanolamine (C12:0 Pe) [cytosol] -> ADP [cytosol] + H+ [cytosol] + Pi [cytosol] + 1-Didecanoylglycerophosphoethanolamine (C12:0 Pe) [extracellular]. Transport of 1-Didecanoylglycerophosphoethanolamine (C12:0 Pe) (EC 3.6.3.1), encoded by ATP11A or ATP11C. PMID 25947375. Closed in the default model.
- 1-Didecanoylglycerophosphoethanolamine (C12:0 Pe) [extracellular] -> 1-Didecanoylglycerophosphoethanolamine (C12:0 Pe) [cytosol]. Transport of 1-Didecanoylglycerophosphoethanolamine (C12:0 Pe), Vescicular (EC 3.6.3.44, 3.6.3.1), no gene assigned. PMID 10856719. Closed in the default model.
- ATP [cytosol] + H2O [cytosol] + 1-Tridecanoylglycerophosphoethanolamine (C13:0 Pe) [cytosol] -> ADP [cytosol] + H+ [cytosol] + Pi [cytosol] + 1-Tridecanoylglycerophosphoethanolamine (C13:0 Pe) [extracellular]. Transport of 1-Tridecanoylglycerophosphoethanolamine (C13:0 Pe) (EC 3.6.3.1), encoded by ATP11A or ATP11C. PMID 25947375. Closed in the default model.
- 1-Tridecanoylglycerophosphoethanolamine (C13:0 Pe) [extracellular] -> 1-Tridecanoylglycerophosphoethanolamine (C13:0 Pe) [cytosol]. Transport of 1-Tridecanoylglycerophosphoethanolamine (C13:0 Pe), Vescicular (EC 3.6.3.44, 3.6.3.1), no gene assigned. PMID 10856719. Closed in the default model.
- ATP [cytosol] + H2O [cytosol] + 1-Myristoylglycerophosphoethanolamine (C14:0 Pe) [cytosol] -> ADP [cytosol] + H+ [cytosol] + Pi [cytosol] + 1-Myristoylglycerophosphoethanolamine (C14:0 Pe) [extracellular]. Transport of 1-Myristoylglycerophosphoethanolamine (C14:0 Pe) (EC 3.6.3.1), encoded by ATP11A or ATP11C. PMID 25947375. Closed in the default model.
- 1-Myristoylglycerophosphoethanolamine (C14:0 Pe) [extracellular] -> 1-Myristoylglycerophosphoethanolamine (C14:0 Pe) [cytosol]. Transport of 1-Myristoylglycerophosphoethanolamine (C14:0 Pe), Vescicular (EC 3.6.3.44, 3.6.3.1), no gene assigned. PMID 10856719. Closed in the default model.
- ATP [cytosol] + H2O [cytosol] + 1-Pentadecanoylglycerophosphoethanolamine (C15:0 Pe) [cytosol] -> ADP [cytosol] + H+ [cytosol] + Pi [cytosol] + 1-Pentadecanoylglycerophosphoethanolamine (C15:0 Pe) [extracellular]. Transport of 1-Pentadecanoylglycerophosphoethanolamine (C15:0 Pe) (EC 3.6.3.1), encoded by ATP11A or ATP11C. PMID 25947375. Closed in the default model.
- 1-Pentadecanoylglycerophosphoethanolamine (C15:0 Pe) [extracellular] -> 1-Pentadecanoylglycerophosphoethanolamine (C15:0 Pe) [cytosol]. Transport of 1-Pentadecanoylglycerophosphoethanolamine (C15:0 Pe), Vescicular (EC 3.6.3.44, 3.6.3.1), no gene assigned. PMID 10856719. Closed in the default model.
- ATP [cytosol] + H2O [cytosol] + 1-Hexadecenoylglycerophosphoethanolamine (C16:1 Pe, Delta 9) [cytosol] -> ADP [cytosol] + H+ [cytosol] + Pi [cytosol] + 1-Hexadecenoylglycerophosphoethanolamine (C16:1 Pe, Delta 9) [extracellular]. Transport of 1-Hexadecenoylglycerophosphoethanolamine (C16:1 Pe, Delta 9) (EC 3.6.3.1), encoded by ATP11A or ATP11C. PMID 25947375. Closed in the default model.
- 1-Hexadecenoylglycerophosphoethanolamine (C16:1 Pe, Delta 9) [extracellular] -> 1-Hexadecenoylglycerophosphoethanolamine (C16:1 Pe, Delta 9) [cytosol]. Transport of 1-Hexadecenoylglycerophosphoethanolamine (C16:1 Pe, Delta 9), Vescicular (EC 3.6.3.44, 3.6.3.1), no gene assigned. PMID 10856719. Closed in the default model.
- ATP [cytosol] + H2O [cytosol] + 1-Heptadecanoylglycerophosphoethanolamine (C17:0 Pe) [cytosol] -> ADP [cytosol] + H+ [cytosol] + Pi [cytosol] + 1-Heptadecanoylglycerophosphoethanolamine (C17:0 Pe) [extracellular]. Transport of 1-Heptadecanoylglycerophosphoethanolamine (C17:0 Pe) (EC 3.6.3.1), encoded by ATP11A or ATP11C. PMID 25947375. Closed in the default model.
- 1-Heptadecanoylglycerophosphoethanolamine (C17:0 Pe) [extracellular] -> 1-Heptadecanoylglycerophosphoethanolamine (C17:0 Pe) [cytosol]. Transport of 1-Heptadecanoylglycerophosphoethanolamine (C17:0 Pe), Vescicular (EC 3.6.3.44, 3.6.3.1), no gene assigned. PMID 10856719. Closed in the default model.
- ATP [cytosol] + H2O [cytosol] + 1-Eicosatrienoylglycerophosphoethanolamine (Delta 11, 14, 17), Lpe (20:3) [cytosol] -> ADP [cytosol] + H+ [cytosol] + Pi [cytosol] + 1-Eicosatrienoylglycerophosphoethanolamine (Delta 11, 14, 17), Lpe (20:3) [extracellular]. 1-Eicosatrienoylglycerophosphoethanolamine (Delta 11, 14, 17), Lpe (20:3) (EC 3.6.3.1), encoded by ATP11A or ATP11C. PMID 25947375. Closed in the default model.
- 1-Eicosatrienoylglycerophosphoethanolamine (Delta 11, 14, 17), Lpe (20:3) [extracellular] -> 1-Eicosatrienoylglycerophosphoethanolamine (Delta 11, 14, 17), Lpe (20:3) [cytosol]. 1-Eicosatrienoylglycerophosphoethanolamine (Delta 11, 14, 17), Lpe (20:3), Vescicular (EC 3.6.3.44, 3.6.3.1), no gene assigned. PMID 10856719. Closed in the default model.
- ATP [cytosol] + H2O [cytosol] + 1-Docosahexenoylglyceroethanolamine (Delta 4, 7, 10, 13, 16, 19), Lpe (22:6) [cytosol] -> ADP [cytosol] + H+ [cytosol] + Pi [cytosol] + 1-Docosahexenoylglyceroethanolamine (Delta 4, 7, 10, 13, 16, 19), Lpe (22:6) [extracellular]. Transport of 1-Docosahexenoylglyceroethanolamine (Delta 4, 7, 10, 13, 16, 19), Lpe (22:6) (EC 3.6.3.1), encoded by ATP11A or ATP11C. PMID 25947375. Closed in the default model.
- 1-Docosahexenoylglyceroethanolamine (Delta 4, 7, 10, 13, 16, 19), Lpe (22:6) [extracellular] -> 1-Docosahexenoylglyceroethanolamine (Delta 4, 7, 10, 13, 16, 19), Lpe (22:6) [cytosol]. Transport of 1-Docosahexenoylglyceroethanolamine (Delta 4, 7, 10, 13, 16, 19), Lpe (22:6), Vescicular (EC 3.6.3.44, 3.6.3.1), no gene assigned. PMID 10856719. Closed in the default model.
- ATP [cytosol] + H2O [cytosol] + 2-Linoleoylglycerophosphoethanolamine [cytosol] -> ADP [cytosol] + H+ [cytosol] + Pi [cytosol] + 2-Linoleoylglycerophosphoethanolamine [extracellular]. Transport of 2-Linoleoylglycerophosphoethanolamine (EC 3.6.3.1), encoded by ATP11A or ATP11C. PMID 25947375. Closed in the default model.
- 2-Linoleoylglycerophosphoethanolamine [extracellular] -> 2-Linoleoylglycerophosphoethanolamine [cytosol]. Transport of 2-Linoleoylglycerophosphoethanolamine, Vescicular (EC 3.6.3.44, 3.6.3.1), no gene assigned. PMID 10856719. Closed in the default model.
- ATP [cytosol] + H2O [cytosol] + 1-Arachidonoyl-Sn-Glycero-3-Phosphoethanolamine [cytosol] -> ADP [cytosol] + H+ [cytosol] + Pi [cytosol] + 1-Arachidonoyl-Sn-Glycero-3-Phosphoethanolamine [extracellular]. Transport of 1-Arachidonoyl-Sn-Glycero-3-Phosphoethanolamine (EC 3.6.3.1), encoded by ATP11A or ATP11C. PMID 25947375. Closed in the default model.
- 1-Arachidonoyl-Sn-Glycero-3-Phosphoethanolamine [extracellular] -> 1-Arachidonoyl-Sn-Glycero-3-Phosphoethanolamine [cytosol]. Transport of 1-Arachidonoyl-Sn-Glycero-3-Phosphoethanolamine, Vescicular (EC 3.6.3.44, 3.6.3.1), no gene assigned. PMID 10856719. Closed in the default model.
- ATP [cytosol] + H2O [cytosol] + 1-Dihomo-Linolenoylglycerophosphoethanolamine (20:3, Delta 8, 11, 14) [cytosol] -> ADP [cytosol] + H+ [cytosol] + Pi [cytosol] + 1-Dihomo-Linolenoylglycerophosphoethanolamine (20:3, Delta 8, 11, 14) [extracellular]. Transport of 1-Dihomo-Linolenoylglycerophosphoethanolamine (20:3, Delta 8, 11, 14) (EC 3.6.3.1), encoded by ATP11A or ATP11C. PMID 25947375. Closed in the default model.
- 1-Dihomo-Linolenoylglycerophosphoethanolamine (20:3, Delta 8, 11, 14) [extracellular] -> 1-Dihomo-Linolenoylglycerophosphoethanolamine (20:3, Delta 8, 11, 14) [cytosol]. Transport of 1-Dihomo-Linolenoylglycerophosphoethanolamine (20:3, Delta 8, 11, 14), Vescicular (EC 3.6.3.44, 3.6.3.1), no gene assigned. PMID 10856719. Closed in the default model.
- ATP [cytosol] + H2O [cytosol] + 1-Linoleoylglycerophosphoethanolamine (Delta 9,12) [cytosol] -> ADP [cytosol] + H+ [cytosol] + Pi [cytosol] + 1-Linoleoylglycerophosphoethanolamine (Delta 9,12) [extracellular]. Transport of 1-Linoleoylglycerophosphoethanolamine (Delta 9, 12) (EC 3.6.3.1), encoded by ATP11A or ATP11C. PMID 25947375. Closed in the default model.
- 1-Linoleoylglycerophosphoethanolamine (Delta 9,12) [extracellular] -> 1-Linoleoylglycerophosphoethanolamine (Delta 9,12) [cytosol]. Transport of 1-Linoleoylglycerophosphoethanolamine (Delta 9, 12), Vescicular (EC 3.6.3.44, 3.6.3.1), no gene assigned. PMID 10856719. Closed in the default model.
- ATP [cytosol] + H2O [cytosol] + 1-Palmitoylglycerophosphoethanolamine [cytosol] -> ADP [cytosol] + H+ [cytosol] + Pi [cytosol] + 1-Palmitoylglycerophosphoethanolamine [extracellular]. Transport of 1-Palmitoylglycerophosphoethanolamine (EC 3.6.3.1), encoded by ATP11A or ATP11C. PMID 25947375. Closed in the default model.
- 1-Palmitoylglycerophosphoethanolamine [extracellular] -> 1-Palmitoylglycerophosphoethanolamine [cytosol]. Transport of 1-Palmitoylglycerophosphoethanolamine, Vescicular (EC 3.6.3.1), no gene assigned. PMID 10856719. Closed in the default model.
- ATP [cytosol] + H2O [cytosol] + 1-Oleoylglycerophosphoethanolamine (Delta 9) [cytosol] -> ADP [cytosol] + H+ [cytosol] + Pi [cytosol] + 1-Oleoylglycerophosphoethanolamine (Delta 9) [extracellular]. Transport of 1-Oleoylglycerophosphoethanolamine (Delta 9) (EC 3.6.3.1), encoded by ATP11A or ATP11C. PMID 25947375. Closed in the default model.
- 1-Oleoylglycerophosphoethanolamine (Delta 9) [extracellular] -> 1-Oleoylglycerophosphoethanolamine (Delta 9) [cytosol]. Transport of 1-Oleoylglycerophosphoethanolamine (Delta 9), Vescicular (EC 3.6.3.1), no gene assigned. PMID 10856719. Closed in the default model.
- ATP [cytosol] + H2O [cytosol] + 1-Palmitoylglycerophosphocholine [cytosol] -> ADP [cytosol] + H+ [cytosol] + Pi [cytosol] + 1-Palmitoylglycerophosphocholine [extracellular]. Transport of 1-Palmitoylglycerophosphocholine (EC 3.6.3.44, 3.6.3.1), encoded by ABCB4 or ATP8B1 or ATP8B2 or ABCA1 or ATP10A. PMID 9070263, 11355874, 25947375. Closed in the default model.
- 1-Palmitoylglycerophosphocholine [extracellular] -> 1-Palmitoylglycerophosphocholine [cytosol]. Transport of 1-Palmitoylglycerophosphocholine, Vescicular (EC 3.6.3.44, 3.6.3.1), no gene assigned. PMID 10856719. Closed in the default model.
- ATP [cytosol] + H2O [cytosol] + 1-Stearoylglycerophosphoethanolamine [cytosol] -> ADP [cytosol] + H+ [cytosol] + Pi [cytosol] + 1-Stearoylglycerophosphoethanolamine [extracellular]. Transport of 1-Stearoylglycerophosphoethanolamine (EC 3.6.3.1), encoded by ATP11A or ATP11C. PMID 25947375. Closed in the default model.
- 1-Stearoylglycerophosphoethanolamine [extracellular] -> 1-Stearoylglycerophosphoethanolamine [cytosol]. Transport of 1-Stearoylglycerophosphoethanolamine, Vescicular (EC 3.6.3.1), no gene assigned. PMID 10856719. Closed in the default model.
- Sm (D18:0/24:1), Sphingomyelin [cytosol] -> Sm (D18:0/24:1), Sphingomyelin [extracellular]. Transport of Sphingomyelin (D18:0/24:1), no gene assigned. Closed in the default model.
- Sm (D18:0/24:1), Sphingomyelin [extracellular] -> Sm (D18:0/24:1), Sphingomyelin [cytosol]. Transport of Sphingomyelin (D18:0/24:1) Vescicular Transport (EC 3.6.3.1), no gene assigned. PMID 11581500, 10856719. Closed in the default model.
- ATP [cytosol] + H2O [cytosol] + Sm (D18:0/24:1), Sphingomyelin [cytosol] -> ADP [cytosol] + H+ [cytosol] + Pi [cytosol] + Sm (D18:0/24:1), Sphingomyelin [extracellular]. Transport of Sphingomyelin (D18:0/24:1), Active Transport (EC 3.6.3.44), encoded by ABCB1 or ABCC1. Closed in the default model.
- Sm (D18:1/14:0), Sphingomyelin [cytosol] -> Sm (D18:1/14:0), Sphingomyelin [extracellular]. Transport of Sphingomyelin (D18:1/14:0), no gene assigned. Closed in the default model.
- Sm (D18:1/14:0), Sphingomyelin [extracellular] -> Sm (D18:1/14:0), Sphingomyelin [cytosol]. Transport of Sphingomyelin (D18:1/14:0), Vescicular Transport (EC 3.6.3.1), no gene assigned. PMID 11581500, 10856719. Closed in the default model.
- ATP [cytosol] + H2O [cytosol] + Sm (D18:1/14:0), Sphingomyelin [cytosol] -> ADP [cytosol] + H+ [cytosol] + Pi [cytosol] + Sm (D18:1/14:0), Sphingomyelin [extracellular]. Transport of Sphingomyelin (D18:1/14:0), Active Transport (EC 3.6.3.44), encoded by ABCB1 or ABCC1. Closed in the default model.
- Sm (D18:1/15:0), Sphingomyelin [cytosol] -> Sm (D18:1/15:0), Sphingomyelin [extracellular]. Transport of Sphingomyelin (D18:1/15:0), no gene assigned. Closed in the default model.
- Sm (D18:1/15:0), Sphingomyelin [extracellular] -> Sm (D18:1/15:0), Sphingomyelin [cytosol]. Transport of Sphingomyelin (D18:1/15:0), Vescicular Transport (EC 3.6.3.1), no gene assigned. PMID 11581500, 10856719. Closed in the default model.
- ATP [cytosol] + H2O [cytosol] + Sm (D18:1/15:0), Sphingomyelin [cytosol] -> ADP [cytosol] + H+ [cytosol] + Pi [cytosol] + Sm (D18:1/15:0), Sphingomyelin [extracellular]. Transport of Sphingomyelin (D18:1/15:0), Active Transport (EC 3.6.3.44), encoded by ABCB1 or ABCC1. Closed in the default model.
- Sm (D18:1/16:0), Sphingomyelin [cytosol] -> Sm (D18:1/16:0), Sphingomyelin [extracellular]. Transport of Sphingomyelin (D18:1/16:0), no gene assigned. Closed in the default model.
- Sm (D18:1/16:0), Sphingomyelin [extracellular] -> Sm (D18:1/16:0), Sphingomyelin [cytosol]. Transport of Sphingomyelin (D18:1/16:0), Vescicular Transport (EC 3.6.3.1), no gene assigned. PMID 11581500, 10856719. Closed in the default model.
- ATP [cytosol] + H2O [cytosol] + Sm (D18:1/16:0), Sphingomyelin [cytosol] -> ADP [cytosol] + H+ [cytosol] + Pi [cytosol] + Sm (D18:1/16:0), Sphingomyelin [extracellular]. Transport of Sphingomyelin (D18:1/16:0), Active Transport (EC 3.6.3.44), encoded by ABCB1 or ABCC1. Closed in the default model.